methanol oxidation to formaldehyde IV in an organism or community that the file does not name
Subsystem of Mada106 (Talon-Jost/SynCom), a genome-scale metabolic model of an organism or community that the file does not name. It holds 3 reactions and 1 gene.

- 2 H2O2 → 2 H2O + O2 in the cytosol. hydrogen-peroxide:hydrogen-peroxide oxidoreductase (EC 1.11.1.6, 1.11.1.21), encoded by gnl_DSMZ_unitig_0_quiver_consensus_1850471_1851892.
- H2O2 + Methanol → 2 H2O + Formaldehyde in the cytosol. methanol:hydrogen-peroxide oxidoreductase (EC 1.11.1.6, 1.11.1.21), encoded by gnl_DSMZ_unitig_0_quiver_consensus_1850471_1851892.
- 4 O2 + 2 3-Hydroxyanthranilate → 2 H+ + 2 H2O2 + 2 O2- + Cinnavalininate in the cytosol. Hydorogen-peroxide:hydrogen-peroxide oxidoreductase (EC 1.11.1.6, 1.11.1.21), encoded by gnl_DSMZ_unitig_0_quiver_consensus_1850471_1851892.